Biosynthesis of cofactors - Segatella oris
KEGG pathway poc01240
Organism: Segatella oris (Prokaryotes > Bacteria > Bacteroidota > Segatella)
Genes are placed on KEGG's reference pathway by orthology. The organism may not use every step.
Class: Pathway map

## Tetrahydrofolate biosynthesis, GTP => THF (module M00126, complete in this genome)
1) GTP => Formamidopyrimidine nucleoside triphosphate. GTP + H2O <=> Formamidopyrimidine nucleoside triphosphate (R00428, EC 3.5.4.16). Catalysed by GTP cyclohydrolase IA: folE (NCTC13071_02396).
2) Formamidopyrimidine nucleoside triphosphate => 2,5-Diaminopyrimidine nucleoside triphosphate. Formamidopyrimidine nucleoside triphosphate + H2O <=> 2,5-Diaminopyrimidine nucleoside triphosphate + Formate (R05046, EC 3.5.4.16). Catalysed by GTP cyclohydrolase IA: folE.
3) 2,5-Diaminopyrimidine nucleoside triphosphate <=> 2,5-Diamino-6-(5'-triphosphoryl-3',4'-trihydroxy-2'-oxopentyl)-amino-4-oxopyrimidine (R05048, EC 3.5.4.16). Catalysed by GTP cyclohydrolase IA: folE.
4) 2,5-Diamino-6-(5'-triphosphoryl-3',4'-trihydroxy-2'-oxopentyl)-amino-4-oxopyrimidine => 7,8-Dihydroneopterin 3'-triphosphate. 7,8-Dihydroneopterin 3'-triphosphate + H2O <=> 2,5-Diamino-6-(5'-triphosphoryl-3',4'-trihydroxy-2'-oxopentyl)-amino-4-oxopyrimidine (R04639, EC 3.5.4.16). Catalysed by GTP cyclohydrolase IA: folE.
5) 7,8-Dihydroneopterin 3'-triphosphate => Dihydroneopterin phosphate. Reaction R04638. No gene is listed for this step.
6) Dihydroneopterin phosphate => 7,8-Dihydroneopterin. Reaction R04621. No gene is listed for this step.
* Alternative to steps 5-6: 7,8-Dihydroneopterin 3'-triphosphate => 7,8-Dihydroneopterin. 7,8-Dihydroneopterin 3'-triphosphate + 3 H2O <=> 7,8-Dihydroneopterin + 3 Orthophosphate (R04620, EC 3.1.3.1). Catalysed by alkaline phosphatase: phoA (NCTC13071_00377).
7) 7,8-Dihydroneopterin => 6-(Hydroxymethyl)-7,8-dihydropterin. 7,8-Dihydroneopterin <=> Glycolaldehyde + 6-(Hydroxymethyl)-7,8-dihydropterin (R03504, EC 4.1.2.25). Catalysed by 7,8-dihydroneopterin aldolase/epimerase/oxygenase: folB (NCTC13071_02246).
8) 6-(Hydroxymethyl)-7,8-dihydropterin => 6-Hydroxymethyl-7,8-dihydropterin diphosphate. ATP + 6-(Hydroxymethyl)-7,8-dihydropterin <=> AMP + 6-Hydroxymethyl-7,8-dihydropterin diphosphate (R03503, EC 2.7.6.3). Catalysed by 2-amino-4-hydroxy-6-hydroxymethyldihydropteridine diphosphokinase: NCTC13071_01675, sulD (NCTC13071_02417).
9) From the product of step 7: 6-(Hydroxymethyl)-7,8-dihydropterin => Dihydropteroate. 6-(Hydroxymethyl)-7,8-dihydropterin + 4-Aminobenzoate <=> Dihydropteroate + H2O (R03066, EC 2.5.1.15). Catalysed by dihydropteroate synthase: folP (NCTC13071_02557).
10) From the product of step 8: 6-Hydroxymethyl-7,8-dihydropterin diphosphate => Dihydropteroate. 6-Hydroxymethyl-7,8-dihydropterin diphosphate + 4-Aminobenzoate <=> Diphosphate + Dihydropteroate (R03067, EC 2.5.1.15). Catalysed by dihydropteroate synthase: folP.
11) Dihydropteroate => Dihydrofolate. ATP + Dihydropteroate + L-Glutamate <=> ADP + Orthophosphate + Dihydrofolate (R02237, EC 6.3.2.12, 6.3.2.17). Catalysed by dihydrofolate synthase / folylpolyglutamate synthase: fgs (NCTC13071_01649).
12) Dihydrofolate <=> Tetrahydrofolate. Tetrahydrofolate + NAD+ <=> Dihydrofolate + NADH + H+ (R00936, EC 1.5.1.3). Catalysed by dihydrofolate reductase: dfrA (NCTC13071_02210). Alternatively: Tetrahydrofolate + NADP+ <=> Dihydrofolate + NADPH + H+ (R00939, EC 1.5.1.3). Catalysed by dihydrofolate reductase: dfrA.

## De novo pyrimidine biosynthesis, glutamine (+ PRPP) => UMP (module M00051, complete in this genome)
1) L-Glutamine => Carbamoyl phosphate. 2 ATP + L-Glutamine + HCO3- + H2O <=> 2 ADP + Orthophosphate + L-Glutamate + Carbamoyl phosphate (R00575, EC 6.3.5.5). Catalysed by carbamoyl-phosphate synthase large subunit: carB (NCTC13071_01778); carbamoyl-phosphate synthase small subunit: carA (NCTC13071_01779).
2) Carbamoyl phosphate => N-Carbamoyl-L-aspartate. Carbamoyl phosphate + L-Aspartate <=> Orthophosphate + N-Carbamoyl-L-aspartate (R01397, EC 2.1.3.2). Catalysed by aspartate carbamoyltransferase catalytic subunit: pyrB (NCTC13071_01490); aspartate carbamoyltransferase regulatory subunit: pyrI (NCTC13071_01491).
3) N-Carbamoyl-L-aspartate => (S)-Dihydroorotate. (S)-Dihydroorotate + H2O <=> N-Carbamoyl-L-aspartate (R01993, EC 3.5.2.3). Catalysed by dihydroorotase: pyrC (NCTC13071_00324).
4) (S)-Dihydroorotate => Orotate. (S)-Dihydroorotate + NAD+ <=> Orotate + H+ + NADH (R01869, EC 1.3.1.14). Catalysed by dihydroorotate dehydrogenase electron transfer subunit: pyrK (NCTC13071_02753); dihydroorotate dehydrogenase (NAD+) catalytic subunit: pyrDB (NCTC13071_02754).
5) Orotate + 5-Phospho-alpha-D-ribose 1-diphosphate => Orotidine 5'-phosphate. Orotidine 5'-phosphate + Diphosphate <=> Orotate + 5-Phospho-alpha-D-ribose 1-diphosphate (R01870, EC 2.4.2.10). Catalysed by orotate phosphoribosyltransferase: pyrE (NCTC13071_00814).
6) Orotidine 5'-phosphate => UMP. Orotidine 5'-phosphate <=> UMP + CO2 (R00965, EC 4.1.1.23). Catalysed by orotidine-5'-phosphate decarboxylase: NCTC13071_01456.

## Coenzyme A biosynthesis, pantothenate => CoA (module M00120, complete in this genome)
1) Pantothenate => D-4'-Phosphopantothenate. ATP + Pantothenate <=> ADP + D-4'-Phosphopantothenate (R03018, EC 2.7.1.33). Catalysed by type II pantothenate kinase: coaW (NCTC13071_01854).
2) D-4'-Phosphopantothenate => (R)-4'-Phosphopantothenoyl-L-cysteine. CTP + D-4'-Phosphopantothenate + L-Cysteine <=> CMP + Diphosphate + (R)-4'-Phosphopantothenoyl-L-cysteine (R04231, EC 6.3.2.5). Catalysed by phosphopantothenoylcysteine decarboxylase / phosphopantothenate---cysteine ligase: coaBC (NCTC13071_01806).
3) (R)-4'-Phosphopantothenoyl-L-cysteine => Pantetheine 4'-phosphate. (R)-4'-Phosphopantothenoyl-L-cysteine <=> Pantetheine 4'-phosphate + CO2 (R03269, EC 4.1.1.36). Catalysed by phosphopantothenoylcysteine decarboxylase / phosphopantothenate---cysteine ligase: coaBC.
4) Pantetheine 4'-phosphate => Dephospho-CoA. ATP + Pantetheine 4'-phosphate <=> Diphosphate + Dephospho-CoA (R03035, EC 2.7.7.3). Catalysed by pantetheine-phosphate adenylyltransferase: coaD (NCTC13071_00397).
5) Dephospho-CoA => CoA. ATP + Dephospho-CoA <=> ADP + CoA (R00130, EC 2.7.1.24). Catalysed by dephospho-CoA kinase: coaE (NCTC13071_01371).

## C1-unit interconversion, prokaryotes (module M00140, complete in this genome)
1) Tetrahydrofolate => 5,10-Methylenetetrahydrofolate. 5,10-Methylenetetrahydrofolate + Glycine + H2O <=> Tetrahydrofolate + L-Serine (R00945, EC 2.1.2.1). Catalysed by glycine hydroxymethyltransferase: glyA (NCTC13071_01492).
2) 5,10-Methylenetetrahydrofolate <=> 5,10-Methenyltetrahydrofolate. 5,10-Methylenetetrahydrofolate + NADP+ <=> 5,10-Methenyltetrahydrofolate + NADPH (R01220, EC 1.5.1.5). Catalysed by methylenetetrahydrofolate dehydrogenase (NADP+) / methenyltetrahydrofolate cyclohydrolase: folD (NCTC13071_01275).
3) 5,10-Methenyltetrahydrofolate <=> 10-Formyltetrahydrofolate. 5,10-Methenyltetrahydrofolate + H2O <=> 10-Formyltetrahydrofolate + H+ (R01655, EC 3.5.4.9). Catalysed by methylenetetrahydrofolate dehydrogenase (NADP+) / methenyltetrahydrofolate cyclohydrolase: folD.
4) 10-Formyltetrahydrofolate => Tetrahydrofolate. Tetrahydrofolate + Formate + ATP <=> ADP + Orthophosphate + 10-Formyltetrahydrofolate (R00943, EC 6.3.4.3). Catalysed by formate--tetrahydrofolate ligase: fhs1 (NCTC13071_00149).

## Riboflavin biosynthesis, plants and bacteria, GTP => riboflavin/FMN/FAD (module M00125, partly present)
1) GTP => 2,5-Diamino-6-(5-phospho-D-ribosylamino)pyrimidin-4(3H)-one. GTP + 4 H2O <=> Formate + 2,5-Diamino-6-(5-phospho-D-ribosylamino)pyrimidin-4(3H)-one + 2 Orthophosphate (R00425, EC 3.5.4.25). Catalysed by 3,4-dihydroxy 2-butanone 4-phosphate synthase / GTP cyclohydrolase II: ribBA (NCTC13071_02328).
2) 2,5-Diamino-6-(5-phospho-D-ribosylamino)pyrimidin-4(3H)-one => 5-Amino-6-(5'-phosphoribosylamino)uracil. 2,5-Diamino-6-(5-phospho-D-ribosylamino)pyrimidin-4(3H)-one + H2O <=> 5-Amino-6-(5'-phosphoribosylamino)uracil + Ammonia (R03459, EC 3.5.4.26). Catalysed by diaminohydroxyphosphoribosylaminopyrimidine deaminase / 5-amino-6-(5-phosphoribosylamino)uracil reductase: ribD_1 (NCTC13071_00584), ribD_2 (NCTC13071_00721).
3) 5-Amino-6-(5'-phosphoribosylamino)uracil => 5-Amino-6-(5'-phospho-D-ribitylamino)uracil. 5-Amino-6-(5'-phospho-D-ribitylamino)uracil + NADP+ <=> 5-Amino-6-(5'-phosphoribosylamino)uracil + NADPH + H+ (R03458, EC 1.1.1.193). Catalysed by diaminohydroxyphosphoribosylaminopyrimidine deaminase / 5-amino-6-(5-phosphoribosylamino)uracil reductase: ribD_1, ribD_2.
4) 5-Amino-6-(5'-phospho-D-ribitylamino)uracil => 5-Amino-6-(1-D-ribitylamino)uracil. Reaction R07280. No gene is listed for this step.
5) New starting compound: D-Ribulose 5-phosphate => L-3,4-Dihydroxybutan-2-one 4-phosphate. D-Ribulose 5-phosphate <=> L-3,4-Dihydroxybutan-2-one 4-phosphate + Formate (R07281, EC 4.1.99.12). Catalysed by 3,4-dihydroxy 2-butanone 4-phosphate synthase / GTP cyclohydrolase II: ribBA.
6) 5-Amino-6-(1-D-ribitylamino)uracil + L-3,4-Dihydroxybutan-2-one 4-phosphate => 6,7-Dimethyl-8-(D-ribityl)lumazine. 5-Amino-6-(1-D-ribitylamino)uracil + L-3,4-Dihydroxybutan-2-one 4-phosphate <=> 6,7-Dimethyl-8-(D-ribityl)lumazine + 2 H2O + Orthophosphate (R04457, EC 2.5.1.78). Catalysed by 6,7-dimethyl-8-ribityllumazine synthase: ribH (NCTC13071_02034).
7) 6,7-Dimethyl-8-(D-ribityl)lumazine => Riboflavin. 2 6,7-Dimethyl-8-(D-ribityl)lumazine <=> Riboflavin + 5-Amino-6-(1-D-ribitylamino)uracil (R00066, EC 2.5.1.9). Catalysed by riboflavin synthase: ribE (NCTC13071_01857).
8) Riboflavin => FMN. ATP + Riboflavin <=> ADP + FMN (R00549, EC 2.7.1.26). Catalysed by riboflavin kinase / FMN adenylyltransferase: ribF (NCTC13071_00419).
9) FMN => FAD. ATP + FMN <=> Diphosphate + FAD (R00161, EC 2.7.7.2). Catalysed by riboflavin kinase / FMN adenylyltransferase: ribF.

## Pimeloyl-ACP biosynthesis, BioC-BioH pathway, malonyl-ACP => pimeloyl-ACP (module M00572, partly present)
1) Malonyl-[acyl-carrier protein] => Malonyl-[acp] methyl ester. Reaction R09543. No gene is listed for this step.
2) Malonyl-[acp] methyl ester => 3-Ketoglutaryl-[acp] methyl ester. Malonyl-[acp] methyl ester + Malonyl-[acyl-carrier protein] <=> 3-Ketoglutaryl-[acp] methyl ester + CO2 + Acyl-carrier protein (R10115, EC 2.3.1.179, 2.3.1.41). Catalysed by 3-oxoacyl-[acyl-carrier-protein] synthase I: fabB (NCTC13071_01070); 3-oxoacyl-[acyl-carrier-protein] synthase II: fabF_1 (NCTC13071_00563), fabF_3 (NCTC13071_01080).
3) 3-Ketoglutaryl-[acp] methyl ester => 3-Hydroxyglutaryl-[acp] methyl ester. 3-Ketoglutaryl-[acp] methyl ester + NADPH + H+ <=> 3-Hydroxyglutaryl-[acp] methyl ester + NADP+ (R10116, EC 1.1.1.100). Catalysed by 3-oxoacyl-[acyl-carrier protein] reductase: fabG_1 (NCTC13071_01069), fabG_2 (NCTC13071_02106).
4) 3-Hydroxyglutaryl-[acp] methyl ester => Enoylglutaryl-[acp] methyl ester. 3-Hydroxyglutaryl-[acp] methyl ester <=> Enoylglutaryl-[acp] methyl ester + H2O (R10117, EC 4.2.1.59). Catalysed by 3-hydroxyacyl-[acyl-carrier-protein] dehydratase: NCTC13071_01083.
5) Enoylglutaryl-[acp] methyl ester => Glutaryl-[acp] methyl ester. Enoylglutaryl-[acp] methyl ester + NADPH + H+ <=> Glutaryl-[acp] methyl ester + NADP+ (R10118, EC 1.3.1.10). Catalysed by enoyl-[acyl-carrier protein] reductase I: fabI (NCTC13071_00257).
6) Glutaryl-[acp] methyl ester => 3-Ketopimeloyl-[acp] methyl ester. Glutaryl-[acp] methyl ester + Malonyl-[acyl-carrier protein] <=> 3-Ketopimeloyl-[acp] methyl ester + CO2 + Acyl-carrier protein (R10119, EC 2.3.1.179, 2.3.1.41). Catalysed by 3-oxoacyl-[acyl-carrier-protein] synthase I: fabB; 3-oxoacyl-[acyl-carrier-protein] synthase II: fabF_1, fabF_3.
7) 3-Ketopimeloyl-[acp] methyl ester => 3-Hydroxypimeloyl-[acp] methyl ester. 3-Ketopimeloyl-[acp] methyl ester + NADPH + H+ <=> 3-Hydroxypimeloyl-[acp] methyl ester + NADP+ (R10120, EC 1.1.1.100). Catalysed by 3-oxoacyl-[acyl-carrier protein] reductase: fabG_1, fabG_2.
8) 3-Hydroxypimeloyl-[acp] methyl ester => Enoylpimeloyl-[acp] methyl ester. 3-Hydroxypimeloyl-[acp] methyl ester <=> Enoylpimeloyl-[acp] methyl ester + H2O (R10121, EC 4.2.1.59). Catalysed by 3-hydroxyacyl-[acyl-carrier-protein] dehydratase: NCTC13071_01083.
9) Enoylpimeloyl-[acp] methyl ester => Pimeloyl-[acyl-carrier protein] methyl ester. Enoylpimeloyl-[acp] methyl ester + NADPH + H+ <=> Pimeloyl-[acyl-carrier protein] methyl ester + NADP+ (R10122, EC 1.3.1.10). Catalysed by enoyl-[acyl-carrier protein] reductase I: fabI.
10) Pimeloyl-[acyl-carrier protein] methyl ester => Pimeloyl-[acyl-carrier protein]. Reaction R09725. No gene is listed for this step.

## Menaquinone biosynthesis, chorismate (+ polyprenyl-PP) => menaquinol (module M00116, partly present)
1) Chorismate <=> Isochorismate. Reaction R01717. No gene is listed for this step.
2) Isochorismate => 2-Succinyl-5-enolpyruvyl-6-hydroxy-3-cyclohexene-1-carboxylate. Isochorismate + 2-Oxoglutarate <=> 2-Succinyl-5-enolpyruvyl-6-hydroxy-3-cyclohexene-1-carboxylate + CO2 (R08165, EC 2.2.1.9). Catalysed by 2-succinyl-5-enolpyruvyl-6-hydroxy-3-cyclohexene-1-carboxylate synthase: menD (NCTC13071_01464).
3) 2-Succinyl-5-enolpyruvyl-6-hydroxy-3-cyclohexene-1-carboxylate => (1R,6R)-6-Hydroxy-2-succinylcyclohexa-2,4-diene-1-carboxylate. Reaction R08166. No gene is listed for this step.
4) (1R,6R)-6-Hydroxy-2-succinylcyclohexa-2,4-diene-1-carboxylate => 2-Succinylbenzoate. 2-Succinylbenzoate + H2O <=> (1R,6R)-6-Hydroxy-2-succinylcyclohexa-2,4-diene-1-carboxylate (R04031, EC 4.2.1.113). Catalysed by o-succinylbenzoate synthase: ykfB (NCTC13071_01462).
5) 2-Succinylbenzoate => 2-Succinylbenzoyl-CoA. ATP + 2-Succinylbenzoate + CoA <=> AMP + Diphosphate + 2-Succinylbenzoyl-CoA (R04030, EC 6.2.1.26). Catalysed by o-succinylbenzoate---CoA ligase: menE_2 (NCTC13071_01461).
6) 2-Succinylbenzoyl-CoA => 1,4-Dihydroxy-2-naphthoyl-CoA. 2-Succinylbenzoyl-CoA <=> 1,4-Dihydroxy-2-naphthoyl-CoA + H2O (R07263, EC 4.1.3.36). Catalysed by naphthoate synthase: menB (NCTC13071_01463).
7) 1,4-Dihydroxy-2-naphthoyl-CoA => 1,4-Dihydroxy-2-naphthoate. Reaction R07262. No gene is listed for this step.
8) 1,4-Dihydroxy-2-naphthoate + all-trans-Polyprenyl diphosphate => Demethylmenaquinol. all-trans-Polyprenyl diphosphate + 1,4-Dihydroxy-2-naphthoate <=> Demethylmenaquinol + Diphosphate + CO2 (R10757, EC 2.5.1.74). Catalysed by 1,4-dihydroxy-2-naphthoate polyprenyltransferase: menA (NCTC13071_01607).
9) Demethylmenaquinol => Menaquinol. Demethylmenaquinol + S-Adenosyl-L-methionine <=> Menaquinol + S-Adenosyl-L-homocysteine (R09736, EC 2.1.1.163). Catalysed by demethylmenaquinone methyltransferase / 2-methoxy-6-polyprenyl-1,4-benzoquinol methylase: ubiE (NCTC13071_01451).

## Cobalamin biosynthesis, cobyrinate a,c-diamide => cobalamin (module M00122, partly present)
1) Cob(II)yrinate a,c diamide => Adenosyl cobyrinate a,c diamide. Reaction R12184. No gene is listed for this step.
2) Adenosyl cobyrinate a,c diamide => Adenosyl cobyrinate hexaamide. Reaction R05225. No gene is listed for this step.
3) Adenosyl cobyrinate hexaamide => Adenosyl cobinamide. Reaction R07302. No gene is listed for this step.
4) Adenosyl cobinamide => Adenosyl cobinamide phosphate. Adenosyl cobinamide + ATP <=> Adenosyl cobinamide phosphate + ADP (R05221, EC 2.7.1.156). Catalysed by adenosylcobinamide kinase / adenosylcobinamide-phosphate guanylyltransferase: cobP (NCTC13071_01280). Alternatively: Adenosyl cobinamide + GTP <=> Adenosyl cobinamide phosphate + GDP (R06558, EC 2.7.1.156). Catalysed by adenosylcobinamide kinase / adenosylcobinamide-phosphate guanylyltransferase: cobP.
5) Adenosyl cobinamide phosphate => Adenosine-GDP-cobinamide. Adenosyl cobinamide phosphate + GTP <=> Adenosine-GDP-cobinamide + Diphosphate (R05222, EC 2.7.7.62). Catalysed by adenosylcobinamide kinase / adenosylcobinamide-phosphate guanylyltransferase: cobP.
6) New starting compound: Dimethylbenzimidazole => N1-(5-Phospho-alpha-D-ribosyl)-5,6-dimethylbenzimidazole. Nicotinate D-ribonucleotide + Dimethylbenzimidazole <=> Nicotinate + N1-(5-Phospho-alpha-D-ribosyl)-5,6-dimethylbenzimidazole + H+ (R04148, EC 2.4.2.21). Catalysed by nicotinate-nucleotide--dimethylbenzimidazole phosphoribosyltransferase: cobT (NCTC13071_01279).
7) N1-(5-Phospho-alpha-D-ribosyl)-5,6-dimethylbenzimidazole => alpha-Ribazole. N1-(5-Phospho-alpha-D-ribosyl)-5,6-dimethylbenzimidazole + H2O <=> alpha-Ribazole + Orthophosphate (R04594, EC 3.1.3.73). Catalysed by alpha-ribazole phosphatase: cobC_2 (NCTC13071_01277).
8) Adenosine-GDP-cobinamide + alpha-Ribazole => Cobamide coenzyme. Cobamide coenzyme + GMP <=> Adenosine-GDP-cobinamide + alpha-Ribazole (R05223, EC 2.7.8.26). Catalysed by adenosylcobinamide-GDP ribazoletransferase: NCTC13071_01278.

## Pantothenate biosynthesis, valine/L-aspartate => pantothenate (module M00119, partly present)
1) L-Valine <=> 3-Methyl-2-oxobutanoic acid. L-Valine + 2-Oxoglutarate <=> 3-Methyl-2-oxobutanoic acid + L-Glutamate (R01214, EC 2.6.1.42). Catalysed by branched-chain amino acid aminotransferase: ilvE (NCTC13071_02181).
2) 3-Methyl-2-oxobutanoic acid => 2-Dehydropantoate. 5,10-Methylenetetrahydrofolate + 3-Methyl-2-oxobutanoic acid + H2O <=> Tetrahydrofolate + 2-Dehydropantoate (R01226, EC 2.1.2.11). Catalysed by 3-methyl-2-oxobutanoate hydroxymethyltransferase: panB (NCTC13071_01118).
3) 2-Dehydropantoate => (R)-Pantoate. Reaction R02472. No gene is listed for this step.
4) New starting compound: L-Aspartate => beta-Alanine. L-Aspartate <=> beta-Alanine + CO2 (R00489, EC 4.1.1.11). Catalysed by aspartate 1-decarboxylase: panD (NCTC13071_01711).
5) (R)-Pantoate + beta-Alanine => Pantothenate. ATP + (R)-Pantoate + beta-Alanine <=> AMP + Diphosphate + Pantothenate (R02473, EC 6.3.2.1). Catalysed by pantoate--beta-alanine ligase: panC (NCTC13071_01712).

## Adenine ribonucleotide biosynthesis, IMP => ADP,ATP (module M00049, partly present)
1) IMP => N6-(1,2-Dicarboxyethyl)-AMP. GTP + IMP + L-Aspartate <=> GDP + Orthophosphate + N6-(1,2-Dicarboxyethyl)-AMP (R01135, EC 6.3.4.4). Catalysed by adenylosuccinate synthase: purA (NCTC13071_01665).
2) N6-(1,2-Dicarboxyethyl)-AMP => AMP. N6-(1,2-Dicarboxyethyl)-AMP <=> Fumarate + AMP (R01083, EC 4.3.2.2). Catalysed by adenylosuccinate lyase: purB (NCTC13071_00309).
3) AMP => ADP. ATP + AMP <=> 2 ADP (R00127, EC 2.7.4.3). Catalysed by adenylate kinase: adk (NCTC13071_02334).
4) ADP => ATP. Reaction R00331. No gene is listed for this step.

## Pyrimidine ribonucleotide biosynthesis, UMP => UDP/UTP,CDP/CTP (module M00052, partly present)
1) UMP <=> UDP. ATP + UMP <=> ADP + UDP (R00158, EC 2.7.4.22). Catalysed by uridylate kinase: pyrH (NCTC13071_02276).
2) UDP <=> UTP. Reaction R00156. No gene is listed for this step.
3) UTP => CTP. ATP + UTP + Ammonia <=> ADP + Orthophosphate + CTP (R00571, EC 6.3.4.2). Catalysed by CTP synthase: pyrG (NCTC13071_01578). Alternatively: ATP + UTP + L-Glutamine + H2O <=> ADP + Orthophosphate + CTP + L-Glutamate (R00573, EC 6.3.4.2). Catalysed by CTP synthase: pyrG.
4) CTP <=> CDP. Reaction R00570. No gene is listed for this step.

## Further reactions
* Hydrogenobyrinate a,c diamide => Cob(II)yrinate a,c diamide. Hydrogenobyrinate a,c diamide + Cobalt ion + ATP + H2O <=> Cob(II)yrinate a,c diamide + Orthophosphate + ADP + H+ (R05227, EC 6.6.1.2). Catalysed by cobaltochelatase CobN: cobN (NCTC13071_00646).
* L-Glutamate => L-Glutamyl-tRNA(Glu). tRNA(Glu) + L-Glutamate + ATP <=> L-Glutamyl-tRNA(Glu) + Diphosphate + AMP (R05578, EC 6.1.1.17). Catalysed by glutamyl-tRNA synthetase: gltX (NCTC13071_02496).
* Hydroxymethylbilane => Uroporphyrinogen III. Hydroxymethylbilane <=> Uroporphyrinogen III + H2O (R03165, EC 4.2.1.75). Catalysed by uroporphyrinogen-III synthase: NCTC13071_00614.
* Coproporphyrinogen III => Protoporphyrinogen IX. Coproporphyrinogen III + 2 S-Adenosyl-L-methionine <=> Protoporphyrinogen IX + 2 CO2 + 2 L-Methionine + 2 5'-Deoxyadenosine (R06895, EC 1.3.98.3). Catalysed by oxygen-independent coproporphyrinogen III oxidase: hemN_1 (NCTC13071_00607).
* Protoporphyrinogen IX => Protoporphyrin. Protoporphyrinogen IX + 3 Oxygen <=> Protoporphyrin + 3 Hydrogen peroxide (R03222, EC 1.3.3.4). Catalysed by protoporphyrinogen/coproporphyrinogen III oxidase: hemY (NCTC13071_00608).
* 4-Amino-2-methyl-5-(phosphooxymethyl)pyrimidine => 4-Amino-5-hydroxymethyl-2-methylpyrimidine diphosphate. ATP + 4-Amino-2-methyl-5-(phosphooxymethyl)pyrimidine <=> ADP + 4-Amino-5-hydroxymethyl-2-methylpyrimidine diphosphate (R04509, EC 2.7.4.7). Catalysed by hydroxymethylpyrimidine/phosphomethylpyrimidine kinase: thiD (NCTC13071_01764).
* Thiamin monophosphate => Thiamin diphosphate. ATP + Thiamin monophosphate <=> ADP + Thiamin diphosphate (R00617, EC 2.7.4.16). Catalysed by thiamine-monophosphate kinase: thiL (NCTC13071_01952).
* 2-Methoxy-6-all-trans-polyprenyl-1,4-benzoquinol => 5-Methoxy-2-methyl-3-(all-trans-polyprenyl)benzene-1,4-diol. S-Adenosyl-L-methionine + 2-Methoxy-6-all-trans-polyprenyl-1,4-benzoquinol <=> S-Adenosyl-L-homocysteine + 5-Methoxy-2-methyl-3-(all-trans-polyprenyl)benzene-1,4-diol (R09737, EC 2.1.1.201). Catalysed by demethylmenaquinone methyltransferase / 2-methoxy-6-polyprenyl-1,4-benzoquinol methylase: ubiE.
* Coproporphyrinogen III => Coproporphyrin III. Coproporphyrinogen III + 3 Oxygen <=> Coproporphyrin III + 3 Hydrogen peroxide (R04178, EC 1.3.3.15). Catalysed by protoporphyrinogen/coproporphyrinogen III oxidase: hemY.
* Nicotinate D-ribonucleotide => Deamino-NAD+. ATP + Nicotinate D-ribonucleotide <=> Diphosphate + Deamino-NAD+ (R03005, EC 2.7.7.18). Catalysed by nicotinate-nucleotide adenylyltransferase: nadD (NCTC13071_00806).
* Deamino-NAD+ => NAD+. ATP + Deamino-NAD+ + L-Glutamine + H2O <=> AMP + Diphosphate + NAD+ + L-Glutamate (R00257, EC 6.3.5.1). Catalysed by NAD+ synthase (glutamine-hydrolysing): nadE (NCTC13071_01343).
* D-Fructose 6-phosphate => D-Mannose 6-phosphate. D-Mannose 6-phosphate <=> D-Fructose 6-phosphate (R00772, EC 5.3.1.8). Catalysed by mannose-6-phosphate isomerase: gmuF (NCTC13071_01282).
* UDP-glucose => UDP-glucuronate. UDP-glucose + H2O + 2 NAD+ <=> UDP-glucuronate + 2 NADH + 2 H+ (R00286, EC 1.1.1.22). Catalysed by UDPglucose 6-dehydrogenase: ugd (NCTC13071_00629).
* 2-Oxo-3-hydroxy-4-phosphobutanoate <=> O-Phospho-4-hydroxy-L-threonine. O-Phospho-4-hydroxy-L-threonine + 2-Oxoglutarate <=> 2-Oxo-3-hydroxy-4-phosphobutanoate + L-Glutamate (R05085, EC 2.6.1.52). Catalysed by phosphoserine aminotransferase: serC (NCTC13071_01881).
* O-Phospho-4-hydroxy-L-threonine => 2-Amino-3-oxo-4-phosphonooxybutyrate. O-Phospho-4-hydroxy-L-threonine + NAD+ <=> 2-Amino-3-oxo-4-phosphonooxybutyrate + NADH + H+ (R05681, EC 1.1.1.262). Catalysed by 4-hydroxythreonine-4-phosphate dehydrogenase: pdxA (NCTC13071_02730).
* 2-Amino-3-oxo-4-phosphonooxybutyrate => 3-Amino-2-oxopropyl phosphate. 2-Amino-3-oxo-4-phosphonooxybutyrate <=> 3-Amino-2-oxopropyl phosphate + CO2 (R07406, EC 1.1.1.262). Catalysed by 4-hydroxythreonine-4-phosphate dehydrogenase: pdxA.
* Thiamin monophosphate => Thiamine. Thiamin monophosphate + H2O <=> Thiamine + Orthophosphate (R02135, EC 3.1.3.1). Catalysed by alkaline phosphatase: phoA.
* Thiamine => Thiamin diphosphate. ATP + Thiamine <=> AMP + Thiamin diphosphate (R00619, EC 2.7.6.2). Catalysed by thiamine pyrophosphokinase: NCTC13071_02240.
* D-Ribose 5-phosphate + D-Glyceraldehyde 3-phosphate + L-Glutamine => Pyridoxal phosphate. D-Ribose 5-phosphate + D-Glyceraldehyde 3-phosphate + L-Glutamine <=> Pyridoxal phosphate + L-Glutamate + 3 H2O + Orthophosphate (R10089, EC 4.3.3.6). Catalysed by pyridoxal 5'-phosphate synthase pdxS subunit: pdxS (NCTC13071_01763); pyridoxal 5'-phosphate synthase pdxT subunit: pdxT (NCTC13071_01762).
* GTP => 7,8-Dihydroneopterin 3'-triphosphate. GTP + H2O <=> 7,8-Dihydroneopterin 3'-triphosphate + Formate (R00424, EC 3.5.4.16). Catalysed by GTP cyclohydrolase IA: folE.
* 7,8-Dihydroneopterin 3'-triphosphate => 6-Pyruvoyltetrahydropterin. 7,8-Dihydroneopterin 3'-triphosphate <=> 6-Pyruvoyltetrahydropterin + Triphosphate (R04286, EC 4.2.3.12). Catalysed by 6-pyruvoyltetrahydropterin/6-carboxytetrahydropterin synthase: queD (NCTC13071_02720).
* NAD+ => NADP+. ATP + NAD+ <=> ADP + NADP+ (R00104, EC 2.7.1.23). Catalysed by NAD+ kinase: ppnK (NCTC13071_00969).
* Dihydrofolate <=> Folate. Dihydrofolate + NAD+ <=> Folate + NADH + H+ (R02235, EC 1.5.1.3). Catalysed by dihydrofolate reductase: dfrA.
* Folate => Tetrahydrofolate. Tetrahydrofolate + 2 NAD+ <=> Folate + 2 NADH + 2 H+ (R00937, EC 1.5.1.3). Catalysed by dihydrofolate reductase: dfrA.
* Tetrahydrofolate <=> THF-L-glutamate. ATP + Tetrahydrofolate + L-Glutamate <=> ADP + Orthophosphate + THF-L-glutamate (R00942, EC 6.3.2.17). Catalysed by dihydrofolate synthase / folylpolyglutamate synthase: fgs.
* Folate => Tetrahydrofolate. Tetrahydrofolate + 2 NADP+ <=> Folate + 2 NADPH + 2 H+ (R00940, EC 1.5.1.3). Catalysed by dihydrofolate reductase: dfrA.
* Dihydrofolate <=> Folate. Dihydrofolate + NADP+ <=> Folate + NADPH + H+ (R02236, EC 1.5.1.3). Catalysed by dihydrofolate reductase: dfrA.
* 4-Amino-5-hydroxymethyl-2-methylpyrimidine => 4-Amino-2-methyl-5-(phosphooxymethyl)pyrimidine. ATP + 4-Amino-5-hydroxymethyl-2-methylpyrimidine <=> ADP + 4-Amino-2-methyl-5-(phosphooxymethyl)pyrimidine (R03471, EC 2.7.1.49). Catalysed by hydroxymethylpyrimidine/phosphomethylpyrimidine kinase: thiD.
* Pyridoxal <=> Pyridoxal phosphate. ATP + Pyridoxal <=> ADP + Pyridoxal phosphate (R00174, EC 2.7.1.35). Catalysed by pyridoxine kinase: pdxK (NCTC13071_00816).
* L-Methionine => S-Adenosyl-L-methionine. Orthophosphate + Diphosphate + S-Adenosyl-L-methionine <=> ATP + L-Methionine + H2O (R00177, EC 2.5.1.6). Catalysed by S-adenosylmethionine synthetase: metK (NCTC13071_00616).
* Nicotinate => Nicotinate D-ribonucleotide. Nicotinate D-ribonucleotide + Diphosphate + ADP + Orthophosphate <=> Nicotinate + 5-Phospho-alpha-D-ribose 1-diphosphate + ATP + H2O + H+ (R01724, EC 6.3.4.21). Catalysed by nicotinate phosphoribosyltransferase: pncB2 (NCTC13071_00475).
* Pyridoxine <=> Pyridoxine phosphate. ATP + Pyridoxine <=> ADP + Pyridoxine phosphate (R01909, EC 2.7.1.35). Catalysed by pyridoxine kinase: pdxK.
* 7,8-Dihydrobiopterin => Tetrahydrobiopterin. Tetrahydrobiopterin + NADP+ <=> 7,8-Dihydrobiopterin + NADPH + H+ (R11765, EC 1.5.1.3). Catalysed by dihydrofolate reductase: dfrA.
* THF-polyglutamate <=> THF-polyglutamate. ATP + THF-polyglutamate(n) + L-Glutamate <=> ADP + Orthophosphate + THF-polyglutamate(n+1) (R04241, EC 6.3.2.17). Catalysed by dihydrofolate synthase / folylpolyglutamate synthase: fgs.

## Modules complete in this genome
* Tetrahydrofolate biosynthesis, GTP => THF (M00126)
* De novo pyrimidine biosynthesis, glutamine (+ PRPP) => UMP (M00051)
* C1-unit interconversion, prokaryotes (M00140)
* Coenzyme A biosynthesis, pantothenate => CoA (M00120)
* Pyridoxal phosphate biosynthesis, R5P + glyceraldehyde-3P + glutamine => pyridoxal-P (M00916)
